One subsystem of Path2Models BMID000000141539, a genome-scale metabolic model of Desulfurococcus kamchatkensis (strain 1221n / DSM 18924): 11 reactions and 8 genes.
The model assigns no subsystems; reactions are grouped by the KEGG pathway of their KEGG reaction, so a group may be only a fragment of its pathway. Arrows are two-way because the pipeline did not curate directions.

1. sn-Glycero-3-phosphoethanolamine glycerophosphohydrolase, EC 3.1.4.2, 3.1.4.46
   H2O + sn-glycero-3-phosphoethanolamine zwitterion <=> H(+) + ethanolamine + sn-glycerol 3-phosphate(2-)  (intracellular)
   Genes: DKAM_RS04155 [DKAM_0878]

2. sn-Glycerol-3-phosphate:(acceptor) 2-oxidoreductase, EC 1.1.5.3, 1.1.99.5
   H(+) + sn-glycerol 3-phosphate(2-) + FAD <=> H(+) + FADH2 + glycerone phosphate  (intracellular)
   Genes: DKAM_RS04170 [DKAM_0881]

3. sn-Glycerol-3-phosphate:NAD+ 2-oxidoreductase, EC 1.1.1.261, 1.1.1.8, 1.1.1.94
   H(+) + NADH(2-) + glycerone phosphate <=> sn-glycerol 3-phosphate(2-) + NAD(+)  (intracellular)
   Genes: MetaCyc_GHYH_891_MONOMER

4. sn-Glycero-3-phosphocholine glycerophosphohydrolase, EC 3.1.4.2, 3.1.4.46
   H2O + L-alpha-glycerophosphocholine <=> H(+) + sn-glycerol 3-phosphate(2-) + choline  (intracellular)
   Genes: DKAM_RS04155 [DKAM_0878]

5. CDP-diacylglycerol:sn-glycerol-3-phosphate 3-phosphatidyltransferase, EC 2.7.8.5
   H(+) + CMP + 3-(3-sn-phosphatidyl)-sn-glycerol 1-phosphate <=> a CDP-diacylglycerol + sn-glycerol 3-phosphate(2-)  (intracellular)
   Genes: pgsA [DKAM_0985]

6. sn-Glycerol-3-phosphate:NADP+ 2-oxidoreductase, EC 1.1.1.261, 1.1.1.94
   H(+) + NADPH + glycerone phosphate <=> NADP(+) + sn-glycerol 3-phosphate(2-)  (intracellular)
   Genes: MetaCyc_GHYH_891_MONOMER

7. CTP:sn-glycerol-3-phosphate cytidylyltransferase, EC 2.7.7.39
   H(+) + diphosphate(3-) + CDP-glycerol(2-) <=> H(+) + CTP(3-) + sn-glycerol 3-phosphate(2-)  (intracellular)
   Genes: MetaCyc_GHYH_756_MONOMER

8. CTP:2,3-bis-O-(geranylgeranyl)-sn-glycerol-1-phosphate cytidylyltransferase, EC 2.7.7.67
   H(+) + diphosphate(3-) + CDP-2,3-bis-O-(geranylgeranyl)-sn-glycerol <=> H(+) + 2,3-bis-O-(geranylgeranyl)glycerol 1-phosphate(2-) + CTP(3-)  (intracellular)

9. Geranylgeranyl diphosphate:sn-3-O-(geranylgeranyl)glycerol 1-phosphate geranylgeranyltransferase, EC 2.5.1.42
   Geranylgeranyl diphosphate + sn-3-O-(geranylgeranyl)glycerol 1-phosphate(2-) <=> diphosphate(3-) + 2,3-bis-O-(geranylgeranyl)glycerol 1-phosphate(2-)  (intracellular)
   Genes: MetaCyc_GHYH_1031_MONOMER

10. Geranylgeranyl diphosphate:sn-glyceryl phosphate geranylgeranyltransferase, EC 2.5.1.41
   diphosphate(3-) + sn-3-O-(geranylgeranyl)glycerol 1-phosphate(2-) <=> sn-glycerol 1-phosphate(2-) + Geranylgeranyl diphosphate  (intracellular)
   Genes: MetaCyc_GHYH_1224_MONOMER

11. sn-Glycerol-1-phosphate:NADP 2-oxidoreductase, EC 1.1.1.261
   H(+) + NADPH + glycerone phosphate <=> sn-glycerol 1-phosphate(2-) + NADP(+)  (intracellular)
   Genes: MetaCyc_GHYH_1329_MONOMER

Genes: DKAM_RS04155, DKAM_RS04170, pgsA, MetaCyc_GHYH_1224_MONOMER, MetaCyc_GHYH_1031_MONOMER, MetaCyc_GHYH_891_MONOMER, MetaCyc_GHYH_756_MONOMER, MetaCyc_GHYH_1329_MONOMER

Subsystem: Glycerophospholipid metabolism